Lreu_ca_gp_standardlized (Lactobacillus_reuteri_MM41A_GEM): Membrane Lipid Metabolism
Organism: Limosilactobacillus reuteri
30 reactions and 15 genes.
The model file names no subsystems; reactions are grouped by the subsystem or pathway that their identifiers have in BiGG, VMH, KEGG or MetaCyc, so a group may be only a fragment of its pathway.

1. Acetyl-CoA C-acyltransferase (decanoyl-CoA) (r), EC 2.3.1.9
   3-Oxododecanoyl-CoA + CoA => Acetyl-CoA + Decanoyl-CoA (n-C10:0CoA)  (cytosol)
   Genes: G_MBLCLPDI_00057

2. Acetyl-CoA C-acetyltransferase, EC 2.3.1.9
   2 Acetyl-CoA <=> Acetoacetyl-CoA + CoA  (cytosol)
   Genes: G_MBLCLPDI_00057

3. Acetyl-CoA C-acyltransferase (butanoyl-CoA) (r), EC 2.3.1.16, 2.3.1.9
   Acetyl-CoA + Butanoyl-CoA <=> 3-Oxohexanoyl-CoA + CoA  (cytosol)
   Genes: G_MBLCLPDI_00057

4. Acetyl-CoA C-acyltransferase (hexanoyl-CoA) (r), EC 2.3.1.9
   Acetyl-CoA + Hexanoyl-CoA (n-C6:0CoA) <=> 3-Oxooctanoyl-CoA + CoA  (cytosol)
   Genes: G_MBLCLPDI_00057

5. Acetyl-CoA C-acyltransferase (octanoyl-CoA) (r), EC 2.3.1.16, 2.3.1.9
   Acetyl-CoA + Octanoyl-CoA (n-C8:0CoA) <=> 3-Oxodecanoyl-CoA + CoA  (cytosol)
   Genes: G_MBLCLPDI_00057

6. Acetyl-CoA C-acyltransferase (dodecanoyl-CoA) (r), EC 2.3.1.16, 2.3.1.9
   Acetyl-CoA + Dodecanoyl-CoA (n-C12:0CoA) <=> 3-Oxotetradecanoyl-CoA + CoA  (cytosol)
   Genes: G_MBLCLPDI_00057

7. Acetyl-CoA C-acyltransferase (tetradecanoyl-CoA) (r), EC 2.3.1.155, 2.3.1.16, 2.3.1.9
   Acetyl-CoA + Tetradecanoyl-CoA (n-C14:0CoA) <=> 3-Oxohexadecanoyl-CoA + CoA  (cytosol)
   Genes: G_MBLCLPDI_00057

8. 3-hydroxyacyl-CoA dehydrogenase (3-oxohexadecanoyl-CoA), EC 1.1.1.211, 1.1.1.35
   3-Oxohexadecanoyl-CoA + H+ + NADH <=> (S)-3-Hydroxyhexadecanoyl-CoA + NAD+  (cytosol)

9. 3-hydroxyacyl-CoA dehydratase (3-hydroxyhexadecanoyl-CoA), EC 4.2.1.17, 4.2.1.74
   (S)-3-Hydroxyhexadecanoyl-CoA <=> H2O + Trans-Hexadec-2-enoyl-CoA  (cytosol)

10. Acyl-CoA dehydrogenase (hexadecanoyl-CoA), EC 1.3.3.6, 1.3.8.7, 1.3.8.8
   FAD + Palmitoyl-CoA (n-C16:0CoA) <=> FADH2 + Trans-Hexadec-2-enoyl-CoA  (cytosol)

11. 3-cis-2-trans-enoyl-CoA isomerase, EC 5.3.3.8
   Hexadecenoyl-CoA (n-C16:1CoA) <=> Trans-Hexadec-2-enoyl-CoA  (cytosol)

12. Acetyl-CoA acyltransferase (hexadecanoyl-CoA), (r)
   3-Oxooctadecanoyl-CoA + CoA <=> Acetyl-CoA + Palmitoyl-CoA (n-C16:0CoA)  (cytosol)
   Genes: G_MBLCLPDI_00057

13. Acetyl-CoA carboxylase, EC 6.4.1.2
   Acetyl-CoA + ATP + Bicarbonate => ADP + H+ + Malonyl-CoA + Phosphate  (cytosol)
   Genes: G_MBLCLPDI_01079 or (G_MBLCLPDI_01079 and G_MBLCLPDI_01082) or (G_MBLCLPDI_00822 and G_MBLCLPDI_01078 and G_MBLCLPDI_01080) or (G_MBLCLPDI_01078 and G_MBLCLPDI_01079 and G_MBLCLPDI_01080)

14. Malonyl-CoA-ACP transacylase, EC 2.3.1.-, 2.3.1.0, 2.3.1.39
   Acyl carrier protein + Malonyl-CoA <=> CoA + Malonyl-[acyl-carrier protein]  (cytosol)
   Genes: G_MBLCLPDI_01292 or (G_MBLCLPDI_01085 and G_MBLCLPDI_01292)

15. Fatty acid biosynthesis (n-C12:0)
   Acetoacetyl-ACP + 14 H+ + 4 Malonyl-[acyl-carrier protein] + 10 NADPH => 4 Acyl carrier protein + 4 CO2 + Dodecanoyl-ACP (n-C12:0ACP) + 5 H2O + 10 NADP+  (cytosol)
   Genes: G_MBLCLPDI_00742 and G_MBLCLPDI_01077

16. Acetyl-CoA ACP transacylase, EC 2.3.1.-, 2.3.1.179, 2.3.1.180
   Acyl carrier protein + Acetyl-CoA <=> Acetyl-ACP + CoA  (cytosol)
   Genes: G_MBLCLPDI_01292 or (G_MBLCLPDI_01087 and G_MBLCLPDI_01292)

17. Beta-ketoacyl-ACP synthase, EC 2.3.1.-, 2.3.1.179, 2.3.1.180
   Acetyl-ACP + H+ + Malonyl-[acyl-carrier protein] => Acyl carrier protein + Acetoacetyl-ACP + CO2  (cytosol)
   Genes: G_MBLCLPDI_01083

18. Fatty acid biosynthesis (n-C14:0)
   Acetoacetyl-ACP + 17 H+ + 5 Malonyl-[acyl-carrier protein] + 12 NADPH => 5 Acyl carrier protein + 5 CO2 + 6 H2O + Myristoyl-ACP (n-C14:0ACP) + 12 NADP+  (cytosol)
   Genes: G_MBLCLPDI_00742 and G_MBLCLPDI_01077

19. Fatty acid biosynthesis (n-C14:1)
   Acetoacetyl-ACP + 16 H+ + 5 Malonyl-[acyl-carrier protein] + 11 NADPH => 5 Acyl carrier protein + 5 CO2 + 6 H2O + 11 NADP+ + Cis-tetradec-7-enoyl-[acyl-carrier protein] (n-C14:1)  (cytosol)
   Genes: G_MBLCLPDI_00742 and G_MBLCLPDI_01077

20. Fatty acid biosynthesis (n-C16:0)
   Acetoacetyl-ACP + 20 H+ + 6 Malonyl-[acyl-carrier protein] + 14 NADPH => 6 Acyl carrier protein + 6 CO2 + 7 H2O + 14 NADP+ + Palmitoyl-ACP (n-C16:0ACP)  (cytosol)
   Genes: G_MBLCLPDI_00742 and G_MBLCLPDI_01077

21. Fatty acid biosynthesis (n-C16:1)
   Acetoacetyl-ACP + 19 H+ + 6 Malonyl-[acyl-carrier protein] + 13 NADPH => 6 Acyl carrier protein + 6 CO2 + 7 H2O + Cis-hexadec-9-enoyl-[acyl-carrier protein] (n-C16:1) + 13 NADP+  (cytosol)
   Genes: G_MBLCLPDI_00742 and G_MBLCLPDI_01077

22. Fatty acid biosynthesis (n-C18:1)
   Acetoacetyl-ACP + 22 H+ + 7 Malonyl-[acyl-carrier protein] + 15 NADPH => 7 Acyl carrier protein + 7 CO2 + 8 H2O + 15 NADP+ + Cis-octadec-11-enoyl-[acyl-carrier protein] (n-C18:1)  (cytosol)
   Genes: G_MBLCLPDI_00742 and G_MBLCLPDI_01077

23. 3-hydroxy-myristoyl-ACP synthesis
   Dodecanoyl-ACP (n-C12:0ACP) + 2 H+ + Malonyl-[acyl-carrier protein] + NADPH => (R)-3-Hydroxytetradecanoyl-[acyl-carrier protein] + Acyl carrier protein + CO2 + NADP+  (cytosol)
   Genes: G_MBLCLPDI_00175 or G_MBLCLPDI_00742 or G_MBLCLPDI_01084 or G_MBLCLPDI_01601

24. Beta-ketoacyl-ACP synthase (2), EC 2.3.1.180
   Acetyl-CoA + H+ + Malonyl-[acyl-carrier protein] => Acetoacetyl-ACP + CO2 + CoA  (cytosol)
   Genes: G_MBLCLPDI_01087

25. Acyl-CoA dehydrogenase (octadecanoyl-CoA)
   FAD + Stearoyl-CoA (n-C18:0CoA) <=> FADH2 + Trans-Octadec-2-enoyl-CoA  (cytosol)

26. 3-hydroxyacyl-CoA dehydratase (3-hydroxyoctadecanoyl-CoA), EC 4.2.1.134, 4.2.1.17
   (S)-3-Hydroxyoctadecanoyl-CoA <=> H2O + Trans-Octadec-2-enoyl-CoA  (cytosol)

27. 3-cis-2-trans-enoyl-CoA isomerase, EC 5.3.3.8
   Tetradecenoyl-CoA (n-C14:1CoA) <=> Trans-Tetradec-2-enoyl-CoA  (cytosol)

28. 3-hydroxyacyl-CoA dehydratase (3-hydroxytetradecanoyl-CoA), EC 4.2.1.17, 4.2.1.74
   (S)-3-Hydroxytetradecanoyl-CoA <=> H2O + Trans-Tetradec-2-enoyl-CoA  (cytosol)

29. 3-hydroxyacyl-CoA dehydrogenase (3-oxotetradecanoyl-CoA), EC 1.1.1.211, 1.1.1.35
   (S)-3-Hydroxytetradecanoyl-CoA + NAD+ => 3-Oxotetradecanoyl-CoA + H+ + NADH  (cytosol)

30. 3-hydroxyacyl-CoA dehydrogenase (3-oxooctadecanoyl-CoA), peroxisomal, EC 1.1.1.35
   3-Oxooctadecanoyl-CoA + H+ + NADH <=> (S)-3-Hydroxyoctadecanoyl-CoA + NAD+  (cytosol)

Genes: G_MBLCLPDI_00057, G_MBLCLPDI_01079, G_MBLCLPDI_01082, G_MBLCLPDI_00822, G_MBLCLPDI_01078, G_MBLCLPDI_01080, G_MBLCLPDI_01292, G_MBLCLPDI_01087, G_MBLCLPDI_00742, G_MBLCLPDI_01077, G_MBLCLPDI_01083, G_MBLCLPDI_00175, G_MBLCLPDI_01084, G_MBLCLPDI_01601, G_MBLCLPDI_01085